UDP-N-acetyl-alpha-D-mannosaminouronate biosynthesis in Enterobacter hormaechei
Subsystem of Enterobacter-Hormaechei (paromita98/RECONSTRUCTION-OF-GENOME-SCALE-METABOLIC-MODEL), a genome-scale metabolic model of Enterobacter hormaechei. It holds 3 reactions and 1 gene.

reaction | equation | compartment | EC | gene rule | PMID
rxn00292_c0: UDP-N-acetyl-D-glucosamine 2-epimerase | H2O + UDP-N-acetylglucosamine => UDP + N-Acetyl-D-mannosamine | cytosol | 5.1.3.14 | NZ_CP035385_1_169522_170628 | -
rxn00297_c0: UDP-N-acetyl-D-glucosamine 2-epimerase | UDP-N-acetylglucosamine <=> UDP-N-acetyl-D-mannosamine | cytosol | 5.1.3.14 | NZ_CP035385_1_169522_170628 | -
rxn01953_c0: N-acetyl-D-mannosamine N-acetylmannosaminohydrolase | H2O + UDP-N-acetyl-D-mannosamine => UDP + N-Acetyl-D-mannosamine | cytosol | 5.1.3.14 | NZ_CP035385_1_169522_170628 | -